nanno_CCMP537_ori (svooss/iSO1949_N_oceanica-GEM), a genome-scale metabolic model of an organism or community that the file does not name: subsystems with one or two reactions

1. incorporation of asn-L residue into a protein
   L-Asparagine -> protein-linked asparagine residue (N-glycosylation site) + H2O  (cytoplasm)
Subsystem: Protein synthesis

1. Non-growth associated ATP maintenance
   ATP + H2O -> ADP + H+ + Phosphate  (cytoplasm)
Subsystem: ATP maintenance

1. asparagine synthase (glutamine-hydrolysing)
   L-Aspartate + ATP + L-Glutamine + H2O -> AMP + L-Asparagine + L-Glutamate + H+ + Diphosphate  (cytoplasm)
   Genes: evm.model.NODE_6552_length_109823_cov_27.990576.1 or NSV4U000449.m.14763 or NSV4U010910.m.29752
2. asparaginase, EC 3.5.1.1, 3.5.1.38, 3.5.5.4
   L-Asparagine + H+ + H2O -> L-Aspartate + Ammonium  (peroxisome)
   Genes: NSV4U003721.m.20372 or NSV4U010906.m.29744 Closed in the default model.
Subsystem: Alanine and aspartate metabolism;Nitrogen metabolism

1. L-ascorbate:oxygen oxidoreductase, EC 1.10.3.3
   2 Ascorbate + O2 -> 2 Dehydroascorbate + 2 H2O  (U)
   Genes: NSV4U001168.m.16141
2. glutathione:dehydroascorbate oxidoreductase, EC 1.8.5.1
   Dehydroascorbate + 2 Reduced glutathione -> Ascorbate + Oxidized glutathione  (U)
   Genes: evm.model.NODE_1527_length_55426_cov_42.810394.6
Subsystem: Ascorbate and aldarate metabolism

1. aspartate aminotransferase, mitochondrial
   2-Oxoglutarate + L-Aspartate <-> L-Glutamate + Oxaloacetate  (mitochondrion)
   Genes: evm.model.NODE_2080_length_84521_cov_33.951492.8 or NSV4U004634.m.21771
Subsystem: Carbon fixation;Glutamate metabolism;Alanine and aspartate metabolism

1. malate dehydrogenase (oxaloacetate decarboxylating) (NADP+)
   L-Malate + NADP+ <-> CO2 + NADPH + Pyruvate  (H)
   Genes: NSV4U001630.m.17025
Subsystem: Carbon fixation;Pyruvate metabolism

1. serine O-acetyltransferase, EC 2.3.1.30
   Acetyl-CoA + L-Serine -> O-Acetyl-L-serine + CoA  (H)
   Genes: NSV4U013668.m.32209 or NSV4U008022.m.26378 or NSV4U007718.m.26000
2. serine O-acetyltransferase, mitochondria, EC 2.3.1.30
   Acetyl-CoA + L-Serine -> O-Acetyl-L-serine + CoA  (mitochondrion)
   Genes: NSV4U013668.m.32209 or NSV4U008022.m.26378 or NSV4U007718.m.26000
Subsystem: Cysteine metabolism;Sulfur metabolism

1. glutamate dehydrogenase, mitochondria, EC 1.4.1.2, 1.4.1.3, 1.4.1.4
   L-Glutamate + H2O + NAD+ -> 2-Oxoglutarate + H+ + NADH + Ammonium  (mitochondrion)
   Genes: evm.model.NODE_609_length_15220_cov_41.826805.3 Closed in the default model.
Subsystem: Glutamate metabolism;Arginine and proline metabolism

1. glutamate---cysteine ligase, EC 6.3.2.2
   ATP + L-Cysteine + L-Glutamate -> ADP + gamma-L-Glutamyl-L-cysteine + H+ + Phosphate  (H)
   Genes: NSV4U004100.m.20993 or NSV4U004100.m.20994 or NSV4U005047.m.22394
2. glutathione synthase, EC 6.3.2.3
   ATP + gamma-L-Glutamyl-L-cysteine + Glycine -> ADP + Reduced glutathione + 2 H+ + Phosphate  (H)
   Genes: evm.model.NODE_166_length_28518_cov_35.946140.2
Subsystem: Glutamate metabolism;Glutathione metabolism

1. glutamate---ammonia ligase, mitochondria, EC 6.3.1.2
   ATP + L-Glutamate + Ammonium -> ADP + L-Glutamine + H+ + Phosphate  (mitochondrion)
2. glutamate synthase (NADH), EC 1.4.1.14
   2-Oxoglutarate + L-Glutamine + H+ + NADH -> 2 L-Glutamate + NAD+  (H)
   Genes: NSV4U000047.m.13881
Subsystem: Glutamate metabolism;Nitrogen metabolism

1. glutamate dehydrogenase, EC 1.4.1.2, 1.4.1.3, 1.4.1.4
   L-Glutamate + H2O + NAD+ -> 2-Oxoglutarate + H+ + NADH + Ammonium  (H)
   Genes: NSV4U008426.m.26925 Closed in the default model.
2. glutamate dehydrogenase [NAD(P)+]
   L-Glutamate + H2O + NADP+ -> 2-Oxoglutarate + H+ + NADPH + Ammonium  (H)
   Genes: evm.model.NODE_609_length_15220_cov_41.826805.3 Closed in the default model.
Subsystem: Glutamate metabolism;Nitrogen metabolism;Arginine and proline metabolism

1. dihydrolipoamide dehydrogenase (E3), chloroplast, EC 1.8.1, 1.8.1.4
   Dihydrolipoamide + NAD+ <-> H+ + Lipoamide + NADH  (H)
   Genes: evm.model.NODE_5111_length_67305_cov_25.220356.2
Subsystem: Glycolysis / Gluconeogenesis;Alanine and aspartate metabolism;Glycine, serine and threonine metabolism

1. Pyruvate decarboxylase, chloroplast, EC 4.1.1.1
   2-(alpha-Hydroxyethyl)thiamine diphosphate -> Acetaldehyde + Thiamine diphosphate  (H)
Subsystem: Glycolysis / Gluconeogenesis;Pyruvate metabolism

1. dihydrolipoamide dehydrogenase (E3), mitochondrial
   Dihydrolipoamide + NAD+ <-> H+ + Lipoamide + NADH  (mitochondrion)
   Genes: evm.model.NODE_16842_length_36323_cov_29.804449.13
Subsystem: Glycolysis / Gluconeogenesis;Valine, leucine and isoleucine degradation

1. acetyl-CoA synthetase, EC 6.2.1.1
   Acetate + ATP + CoA -> Acetyl-CoA + AMP + Diphosphate  (cytoplasm)
   Genes: evm.model.NODE_611_length_17596_cov_38.634293.6 or NSV4U000569.m.15014
Subsystem: Glyoxylate metabolism;CO2 fixation

1. mannosyl-oligosaccharide 1,2-alpha-mannosidase (asnglcnacglcnacman(man(manman)man)manmanman)
   Asn(-b1)GlcNAc(4-b1)GlcNAc(4-b1)Man[(6-a1)Man[(6-a1)Man(2-a1)Man](3-a1)Man(2-a1)Man](3-a1)Man(2-a1)Man(2-a1)Man + H2O -> Asn(-b1)GlcNAc(4-b1)GlcNAc(4-b1)Man[(6-a1)Man[(6-a1)Man(2-a1)Man](3-a1)Man](3-a1)Man(2-a1)Man(2-a1)Man + D-Mannose  (cytoplasm)
   Genes: evm.model.NODE_7421_length_18112_cov_34.774071.4
Subsystem: High-mannose type N-glycan biosynthesis

1. 13-HPODE dehydratase
   (9Z,11E)-(13S)-13-Hydroperoxyoctadeca-9,11-dienoic acid + 2 H+ -> (9Z,11E)-(13S)-13-Hydroxyoctadeca-9,11-dienoic acid + H2O  (cytoplasm)
2. 13-HODE:NAD oxidoreductase, EC 1.1.1.-
   (9Z,11E)-(13S)-13-Hydroxyoctadeca-9,11-dienoic acid + NAD+ -> (9Z,11E)-13-Oxooctadeca-9,11-dienoic acid + H+ + NADH  (cytoplasm)
Subsystem: Linoleic acid metabolism

1. carbon-monoxide:acceptor oxidoreductase
   Carbon monoxide + FAD + H2O <-> CO2 + FADH2  (cytoplasm)
   Genes: evm.model.NODE_3260_length_21344_cov_38.132168.6
2. methylamine:oxygen oxidoreductase (deaminating) (copper-containing)
   H2O + Methylamine + O2 -> Formaldehyde + Hydrogen peroxide + Ammonium  (cytoplasm)
   Genes: NSV4U000471.m.14811 Closed in the default model.
Subsystem: Methane metabolism

1. UTP---glucose-1-phosphate uridylyltransferase
   D-Glucose 1-phosphate + H+ + UTP -> Diphosphate + UDP-glucose  (cytoplasm)
   Genes: evm.model.NODE_5504_length_161644_cov_33.203144.37
Subsystem: Starch and sucrose metabolism;Galactose metabolism

1. Pyruvate carboxylase
   ATP + Bicarbonate + Pyruvate <-> ADP + H+ + Oxaloacetate + Phosphate  (cytoplasm)
   Genes: evm.model.NODE_2082_length_84249_cov_40.433144.3
Subsystem: TCA cycle;Alanine and aspartate metabolism

1. succinate dehydrogenase (ubiquinone)
   Ubiquinone + Succinate <-> Fumarate + Ubiquinol  (mitochondrion)
   Genes: NSV4U001497.m.16781 and evm.model.NODE_185_length_21168_cov_40.706112.1
2. succinate dehydrogenase Complex II
   FAD + Succinate -> FADH2 + Fumarate  (mitochondrion)
   Genes: NSV4U010421.m.29221
Subsystem: TCA cycle;Oxidative phosphorylation

1. phosphoenolpyruvate carboxykinase, mitochondria, EC 4.1.1.49
   ATP + Oxaloacetate -> ADP + CO2 + Phosphoenolpyruvate  (mitochondrion)
   Genes: evm.model.NODE_7421_length_18112_cov_34.774071.5
2. phosphoenolpyruvate carboxykinase, EC 4.1.1.49
   ATP + Oxaloacetate -> ADP + CO2 + Phosphoenolpyruvate  (cytoplasm)
   Genes: evm.model.NODE_7421_length_18112_cov_34.774071.5
Subsystem: TCA cycle;Pyruvate metabolism;Carbon fixation

1. L-tryptophan:oxygen 2,3-oxidoreductase (decyclizing)
   O2 + L-Tryptophan -> L-Formylkynurenine  (cytoplasm)
   Genes: evm.model.NODE_2987_length_27915_cov_30.934372.2
Subsystem: Tryptophan metabolism

1. urea carboxylase, EC 6.3.4.6
   ATP + Bicarbonate + Urea -> ADP + Allophanate + 2 H+ + Phosphate  (cytoplasm)
Subsystem: Urea degradation

1. Nicotinate-nucleotide diphosphorylase (carboxylating), EC 2.4.2.19
   CO2 + Nicotinate D-ribonucleotide + Diphosphate -> 2 H+ + 5-Phospho-alpha-D-ribose 1-diphosphate + Quinolinate  (cytoplasm)
   Genes: evm.model.NODE_3224_length_6559_cov_33.327793.1
2. Nicotinate nucleotide diphosphorylase  carboxylating   mitochondrial, EC 2.4.2.19
   CO2 + Diphosphate + Nicotinate D-ribonucleotide -> H+ + 5-Phospho-alpha-D-ribose 1-diphosphate + Quinolinate  (mitochondrion)
   Genes: evm.model.NODE_3224_length_6559_cov_33.327793.1
Subsystem: NAD Biosynthesis

1. Inositol 2-dehydrogenase, EC 1.1.1.18
   H+ + NADH + 2-Inosose -> myo-Inositol + NAD+  (cytoplasm)
   Genes: NSV4U004809.m.22093 or evm.model.NODE_11475_length_219056_cov_29.175604.23 or NSV4U005502.m.23086
Subsystem: Inositol Metabolism

1. DTDPglucose 4,6-dehydratase, EC 4.2.1.46
   H2O + DTDP-4-dehydro-6-deoxy-D-glucose -> DTDPglucose  (cytoplasm)
   Genes: evm.model.NODE_2480_length_85397_cov_42.408234.10 or evm.model.NODE_6670_length_140031_cov_35.263058.23 or NSV4U002001.m.17653
Subsystem: Lipid & Cell Wall Metabolism

1. Catalase, EC 1.11.1.21, 1.11.1.6
   2 H2O + O2 -> 2 Hydrogen peroxide  (cytoplasm)
   Genes: evm.model.NODE_1733_length_47506_cov_33.330063.9
Subsystem: Other

1. Glycylpeptide N tetradecanoyltransferase, EC 2.3.1.97
   CoA + H+ + N Tetradecanoylglycylpeptide -> Tetradecanoyl-CoA (n-C14:0CoA) + Glycylpeptide  (cytoplasm)
   Genes: NSV4U001770.m.17231
2. G glutamyltransferase, EC 2.3.2.2
   Cys-Gly + 5 L Glutamyl L alanine -> L-Alanine + Reduced glutathione + H+  (cytoplasm)
   Genes: evm.model.NODE_15749_length_2835_cov_16.657143.1
Subsystem: Other Amino Acid Metabolism

1. Cyanate aminohydrolase, EC 4.2.1.104
   2 CO2 + Ammonium -> 3 H+ + Bicarbonate + Cyanate  (cytoplasm)
   Genes: NSV4U007899.m.26231
Subsystem: Nitrogen Metabolism

1. Xylulokinase, EC 2.7.1.17
   ADP + H+ + D-Xylulose 5-phosphate -> ATP + D-Xylulose  (cytoplasm)
   Genes: evm.model.NODE_147_length_78878_cov_27.800312.4
2. Xylose reductase, EC 1.1.1.21, 1.1.1.307
   NADP+ + Xylitol -> H+ + NADPH + D-Xylose  (cytoplasm)
   Genes: NSV4U004802.m.22075
Subsystem: Xylose Metabolism

1. ATPase  cytosolic, EC 3.6.1.15, 3.6.1.3, 3.6.1.5
   ADP [cytoplasm] + H+ [extracellular] + Phosphate [cytoplasm] -> ATP [cytoplasm] + H2O [cytoplasm]
   Genes: NSV4U000361.m.14577 or NSV4U020037.m.36822 or NSV4U014142.m.32677
Subsystem: Transport, Extracellular

1. Glutamate Decarboxylase, EC 4.1.1.15
   4-Aminobutanoate + CO2 -> L-Glutamate + H+  (cytoplasm)
   Genes: evm.model.NODE_11597_length_12511_cov_56.123810.1
Subsystem: Glutamate Metabolism

1. NAD transhydrogenase, EC 1.6.1.1, 1.6.1.2, 1.6.1.3
   NADH + NADP+ <-> NAD+ + NADPH  (cytoplasm)
   Genes: NSV4U002661.m.18734 or NSV4U003112.m.19482 or NSV4U001343.m.16499
Subsystem: Pantothenate and CoA Metabolism

1. Succinate-semialdehyde dehydrogenase (NADP), EC 1.2.1.16, 1.2.1.79
   2 H+ + NADPH + Succinate -> H2O + NADP+ + Succinic semialdehyde  (cytoplasm)
   Genes: evm.model.NODE_1886_length_4096_cov_40.134033.1
Subsystem: Central Metabolism

1. Riboflavin synthase, EC 2.5.1.78, 2.5.1.9
   H+ + 2 H2O + Phosphate + 6,7-Dimethyl-8-(1-D-ribityl)lumazine -> 4-(1-D-Ribitylamino)-5-aminouracil + 3,4-dihydroxy-2-butanone 4-phosphate  (cytoplasm)
   Genes: NSV4U005794.m.23470
Subsystem: Riboflavin Metabolism

1. Acyl-CoA dehydrogenase (butanoyl-CoA), EC 1.3.3.6, 1.3.8.1, 1.3.8.7
   Crotonoyl-CoA + FADH2 <-> Butanoyl-CoA + FAD  (cytoplasm)
   Genes: NSV4U008225.m.26654 or NSV4U014524.m.33058
2. Acyl-CoA dehydrogenase (hexanoyl-CoA), EC 1.3.99.3
   FADH2 + Trans-Hex-2-enoyl-CoA <-> FAD + Hexanoyl-CoA (n-C6:0CoA)  (cytoplasm)
   Genes: NSV4U008225.m.26654 or NSV4U014524.m.33058
Subsystem: Membrane Lipid Metabolism

1. Propionyl-CoA carboxylase, EC 6.4.1.3
   ADP + H+ + Phosphate + (S)-Methylmalonyl-CoA -> ATP + Bicarbonate + Propanoyl-CoA  (cytoplasm)
Subsystem: Sugar Metabolism

1. Aminopeptidase (pro-gly)
   Glycine + L-Proline -> H2O + L-Prolinylglycine  (cytoplasm)
   Genes: evm.model.NODE_3781_length_51046_cov_29.463131.7
Subsystem: Arginine and Proline Metabolism

1. Iduronate-2-sulfatase, lysosomal
   H+ + Sulfate + Hs deg16 l -> H2O + Hs deg15 l  (cytoplasm)
   Genes: evm.model.NODE_13931_length_76375_cov_32.742809.14
2. Iduronate-2-sulfatase, lysosomal
   H+ + Sulfate + Hs deg22 l -> H2O + Hs deg21 l  (cytoplasm)
   Genes: evm.model.NODE_13931_length_76375_cov_32.742809.14
Subsystem: Heparan sulfate degradation

1. Iduronate-2-sulfatase, lysosomal
   H+ + Sulfate + Cs b deg3 l -> H2O + Cs b deg2 l  (cytoplasm)
   Genes: evm.model.NODE_13931_length_76375_cov_32.742809.14
Subsystem: Chondroitin sulfate degradation

1. Arginase, EC 3.5.3.1
   L-Ornithine + Urea -> L-Arginine + H+ + H2O  (cytoplasm)
Subsystem: Urea cycle/amino group metabolism

1. Cystathionine g lyase, EC 4.4.1.1
   L-Cysteine + Ammonium + 2-Oxobutanoate -> H2O + L-Cystathionine  (cytoplasm)
Subsystem: Cysteine and Methionine Metabolism

1. Fucokinase, EC 2.7.1.52
   ADP + H+ + L-Fucose 1-phosphate -> ATP + L-Fucose  (cytoplasm)
Subsystem: Fructose and Mannose Metabolism

1. GMP reductase, EC 1.7.1.7
   IMP + NADP+ + Ammonium -> GMP + 2 H+ + NADPH  (cytoplasm)
2. Orotate phosphoribosyltransferase, EC 2.4.2.10
   Orotate + 5-Phospho-alpha-D-ribose 1-diphosphate <-> Orotidine 5'-phosphate + Diphosphate  (cytoplasm)
Subsystem: Purine and Pyrimidine Biosynthesis

1. Pyruvate synthase, EC 1.2.7.1, 1.2.7.11
   Acetyl-CoA + CO2 + 2 Reduced ferredoxin -> CoA + 2 Oxidized ferredoxin + 3 H+ + Pyruvate  (H)
Subsystem: Pyruvate metabolism;CO2 fixation

1. Ribonucleoside-diphosphate reductase (UDP), EC 1.17.4.1
   dUDP + H2O + Oxidized thioredoxin <-> Reduced thioredoxin + UDP  (cytoplasm)
Subsystem: Purine Metabolism

1. Ribonucleoside triphosphate reductase  UTP, EC 1.17.4.2
   dUTP + H2O + Oxidized thioredoxin <-> Reduced thioredoxin + UTP  (cytoplasm)
Subsystem: Pyrimidine Metabolism

1. Urease, EC 3.5.1.5
   CO2 + 2 Ammonium -> H+ + H2O + Urea  (cytoplasm)
2. CPSc
   2 ATP + CO2 + H2O + Ammonium -> 2 ADP + Carbamoyl phosphate + 3 H+ + Phosphate  (cytoplasm)
Subsystem: Urea Cycle

1. Homoserine dehydrogenase  NADP   irreversible
   NADP+ + L-Homoserine -> L-Aspartate 4-semialdehyde + H+ + NADPH  (cytoplasm)
2. Homoserine dehydrogenase  NADH   irreversible, EC 1.1.1.3
   NAD+ + L-Homoserine -> L-Aspartate 4-semialdehyde + H+ + NADH  (cytoplasm)
Subsystem: Glycine and Serine Metabolism

1. 2-Oxobutanoate dehydrogenase, cytosolic
   CO2 + NADH + Propanoyl-CoA -> CoA + NAD+ + 2-Oxobutanoate  (cytoplasm)
Subsystem: Propanoate Metabolism

1. 6-carboxy-5,6,7,8-tetrahydropterin synthase
   Acetaldehyde + Inorganic triphosphate + 6-carboxy-5,6,7,8-tetrahydropterin -> 2-Amino-4-hydroxy-6-(erythro-1,2,3-trihydroxypropyl)dihydropteridinetriphosphate + H2O  (cytoplasm)
Subsystem: Queuosine biosynthesis

1. Alcohol dehydrogenase (ethanol), EC 1.1.1.1, 1.1.1.71
   Acetaldehyde + H+ + NADH <-> Ethanol + NAD+  (cytoplasm)
Subsystem: Pyruvate Metabolism

1. Aspartate semialdehyde dehydrogenase  irreversible
   L-Aspartate 4-semialdehyde + NADP+ + Phosphate -> H+ + NADPH + 4-Phospho-L-aspartate  (cytoplasm)
2. Aspartate transaminase, EC 2.6.1.1
   L-Glutamate + Oxaloacetate <-> 2-Oxoglutarate + L-Aspartate  (cytoplasm)
Subsystem: Alanine and Aspartate Metabolism

1. B-ketoacyl synthetase (palmitate, n-C16:0), EC 2.3.1.41, 2.3.1.85
   7 CO2 + 8 CoA + 6 H2O + Hexadecanoate (n-C16:0) + 14 NADP+ -> Acetyl-CoA + 13 H+ + 7 Malonyl-CoA + 14 NADPH  (cytoplasm)
Subsystem: Fatty Acid Synthesis

1. 5,6,7,8-Tetrahydrofolate transport, diffusion, mitochondrial
   5,6,7,8-Tetrahydrofolate [mitochondrion] <-> 5,6,7,8-Tetrahydrofolate [cytoplasm]
2. 5,10-Methylenetetrahydrofolate transport from the cytosol to the mitochondria
   5,10-Methylenetetrahydrofolate [mitochondrion] <-> 5,10-Methylenetetrahydrofolate [cytoplasm]
Subsystem: Transport, Mitochondrial

1. Acetaldehyde dehydrogenase (acetylating), EC 1.2.1.10
   Acetyl-CoA + H+ + NADH <-> Acetaldehyde + CoA + NAD+  (cytoplasm)
Subsystem: Toluene Pathway

1. HSDx
   L-Aspartate 4-semialdehyde + H+ + NADH <-> NAD+ + L-Homoserine  (cytoplasm)
Subsystem: Lysine Biosynthesis

1. Pyruvate decarboxylase, EC 4.1.1.1
   Acetaldehyde + CO2 -> H+ + Pyruvate  (cytoplasm)
Subsystem: Others

1. Fatty acid synthase  n C181
   CO2 + CoA + 3 H2O + 3 NADP+ + octadecenoate (18:1(11Z)) -> 3 H+ + Hexadecanoate (n-C16:0) + Malonyl-CoA + 3 NADPH + O2  (cytoplasm)
Subsystem: Fatty Acid Biosynthesis

1. B-ketoacyl synthetase (n-C18:1)
   8 CO2 + 9 CoA + 7 H2O + 15 NADP+ + octadecenoate (18:1(11Z)) -> Acetyl-CoA + 14 H+ + 8 Malonyl-CoA + 15 NADPH  (cytoplasm)
Subsystem: Lipids

1. BGSTH
   100 UDP-glucose -> 100 UDP + 1,4-beta-glucan  (cytoplasm)
   Genes: NSV4U002129.m.17888 or NSV4U023397.m.42081
Subsystem: Beta-Glucan Biosynthesis

1. glycolaldehyde-dehydrogenase, EC 1.2.1.21
   H2O + NAD+ + Glycolaldehyde -> Glycolate + 2 H+ + NADH  (cytoplasm)
Subsystem: Degradation/Utilization/Assimilation

1. MATh
   ATP + H2O + L-methionine -> S-Adenosyl-L-methionine + H+ + Phosphate + Diphosphate  (H)
Subsystem: S-Adenosyl Methionine Biosynthesis